unknown_taxon_SEED_model (freiburgermsu/CommScores): Glycerolipid metabolism
Organism: an organism or community that the file does not name
3 reactions and 11 genes.
The model file names no subsystems; reactions are grouped by the subsystem or pathway that their identifiers have in BiGG, VMH, KEGG or MetaCyc, so a group may be only a fragment of its pathway.

- NAD + Glycerol ⇌ NADH + H+ + Glycerone in the cytosol. glycerol NAD plus 2 oxidoreductase (EC 1.1.1.6), encoded by Ecoli_S20_assembly.RAST.CDS.2843 or Ecoli_S20_assembly.RAST.CDS.2843_mRNA.
- ATP + Glycerol → ADP + H+ + Glycerol-3-phosphate in the cytosol. ATP:glycerol 3-phosphotransferase (EC 2.7.1.30), encoded by Ecoli_S20_assembly.RAST.CDS.2863 or Ecoli_S20_assembly.RAST.CDS.2863_mRNA.
- NAD + Glycerol ⇌ NADH + H+ + D-Glyceraldehyde in the cytosol. Glycerol:NAD+ oxidoreductase (EC 1.1.1.-, 1.1.1.1, 1.1.1.21), encoded by Ecoli_S20_assembly.RAST.CDS.3254 or Ecoli_S20_assembly.RAST.CDS.3254_mRNA or Ecoli_S20_assembly.RAST.CDS.3329 or Ecoli_S20_assembly.RAST.CDS.3329_mRNA or Ecoli_S20_assembly.RAST.CDS.3681 or Ecoli_S20_assembly.RAST.CDS.855 or Ecoli_S20_assembly.RAST.CDS.955.